Histidine metabolism in an organism or community that the file does not name
Subsystem of SRR9219860.asm1 (Gibbons-Lab/2021_microbiome_course_data), a genome-scale metabolic model of an organism or community that the file does not name. It holds 15 reactions and 17 genes.
The model file names no subsystems; reactions are grouped by the subsystem or pathway that their identifiers have in BiGG, VMH, KEGG or MetaCyc, so a group may be only a fragment of its pathway.

1. Phosphoribosylpyrophosphate synthetase (PRPPS), EC 2.7.6.1
   ATP + Alpha-D-Ribose 5-phosphate <=> AMP + H+ + 5-Phospho-alpha-D-ribose 1-diphosphate  (cytosol)
   Genes: k141_1271_125 or k141_360_43

2. ATP phosphoribosyltransferase (ATPPRT), EC 2.4.2.17
   ATP + 5-Phospho-alpha-D-ribose 1-diphosphate => Diphosphate + 1-(5-Phosphoribosyl)-ATP  (cytosol)
   Genes: k141_2146_224

3. Phosphoribosyl-ATP pyrophosphatase (PRATPP), EC 3.6.1.31
   H2O + 1-(5-Phosphoribosyl)-ATP => H+ + Diphosphate + 1-(5-Phosphoribosyl)-AMP  (cytosol)
   Genes: k141_1056_129 or k141_1916_1 or k141_2146_217 or k141_2146_223

4. Phosphoribosyl-AMP cyclohydrolase (PRAMPC), EC 3.5.4.19
   H2O + 1-(5-Phosphoribosyl)-AMP => 1-(5-Phosphoribosyl)-5-[(5-phosphoribosylamino)methylideneamino]imidazole-4-carboxamide  (cytosol)
   Genes: k141_1916_1 or k141_2146_217 or k141_2146_223

5. 1-(5-phosphoribosyl)-5-[(5-phosphoribosylamino)methylideneamino)imidazole-4-carboxamide isomerase (PRMICI), EC 5.3.1.16
   1-(5-Phosphoribosyl)-5-[(5-phosphoribosylamino)methylideneamino]imidazole-4-carboxamide <=> 5-[(5-phospho-1-deoxyribulos-1-ylamino)methylideneamino]-1-(5-phosphoribosyl)imidazole-4-carboxamide  (cytosol)
   Genes: k141_2146_219

6. Imidazole-glycerol-3-phosphate synthase (IG3PS), EC 2.4.2.-, 4.1.3.-
   L-Glutamine + 5-[(5-phospho-1-deoxyribulos-1-ylamino)methylideneamino]-1-(5-phosphoribosyl)imidazole-4-carboxamide => 5-Amino-1-(5-Phospho-D-ribosyl)imidazole-4-carboxamide + D-erythro-1-(Imidazol-4-yl)glycerol 3-phosphate + L-Glutamate + H+  (cytosol)
   Genes: k141_2146_218 or k141_2146_220 or (k141_2146_218 and k141_2146_220)

7. Imidazoleglycerol-phosphate dehydratase (IGPDH), EC 4.2.1.19
   D-erythro-1-(Imidazol-4-yl)glycerol 3-phosphate => H2O + 3-(Imidazol-4-yl)-2-oxopropyl phosphate  (cytosol)
   Genes: k141_1968_1 or k141_2146_221

8. Histidinol-phosphate transaminase (HSTPT), EC 2.6.1.9
   L-Glutamate + 3-(Imidazol-4-yl)-2-oxopropyl phosphate => 2-Oxoglutarate + L-Histidinol phosphate  (cytosol)
   Genes: k141_2146_222 or k141_2208_115 or k141_3_2

9. Histidinol-phosphatase (HISTP), EC 3.1.3.15
   H2O + L-Histidinol phosphate => L-Histidinol + Phosphate  (cytosol)
   Genes: k141_2146_221 or k141_2208_271 or k141_538_2

10. Histidinol dehydrogenase, cytosol (HDH), EC 1.1.1.23
   H2O + L-Histidinol + 2 NAD+ => 3 H+ + L-Histidine + 2 NADH  (cytosol)
   Genes: k141_2146_223

11. Histidase r (HISDr), EC 4.3.1.3
   L-Histidine => Ammonium + Urocanate  (cytosol)

12. Urocanase (URCN), EC 4.2.1.49
   H2O + Urocanate => 4-Imidazolone-5-propanoate  (cytosol)

13. Histidinol dehydrogenase (HISTD), EC 1.1.1.23
   H2O + L-Histidinol + 2 NAD+ => 3 H+ + L-Histidine + 2 NADH  (cytosol)
   Genes: k141_2146_223

14. Histidinol dehydrogenase step (Histidinal forming) (HISTDa)
   L-Histidinol + NAD+ <=> H+ + L-histidinal + NADH  (cytosol)
   Genes: k141_2146_223

15. Histidinol dehydrogenase (histidine forming) (HISTDb)
   H2O + L-histidinal + NAD+ => 2 H+ + L-Histidine + NADH  (cytosol)
   Genes: k141_2146_223